Methionine Metabolism in an organism or community that the file does not name
Subsystem of ModelinRefCondition_pqh2 (SystemsBioinformatics/cbmpy), a genome-scale metabolic model of an organism or community that the file does not name. It holds 5 reactions.
The model file names no subsystems; reactions are grouped by the subsystem or pathway that their identifiers have in BiGG, VMH, KEGG or MetaCyc, so a group may be only a fragment of its pathway.

1. homoserine O-trans-acetylase (HSERTA), EC 2.3.1.31
   Acetyl-CoA + L-Homoserine -> CoA + O Acetyl L homoserine  (cytosol)

2. adenosylhomocysteinase (AHCi), EC 3.3.1.1
   H2O + S-Adenosyl-L-homocysteine -> Adenosine + L-Homocysteine  (cytosol)

3. methionine synthase irreversible (METS), EC 2.1.1.13
   L-Homocysteine + 5-Methyltetrahydrofolate -> H+ + 5,6,7,8-Tetrahydrofolate + L-Methionine  (cytosol)

4. methionine adenosyltransferase (METAT), EC 2.5.1.6
   ATP + H2O + L-Methionine -> Diphosphate + Phosphate + S-Adenosyl-L-methionine  (cytosol)

5. cystathionine b-lyase (CYSTL), EC 4.4.1.8
   H2O + L-Cystathionine -> Pyruvate + L-Homocysteine + Ammonium  (cytosol)